Path2Models BMID000000140788: Polyketide sugar unit biosynthesis
Organism: Kytococcus sedentarius (strain ATCC 14392 / DSM 20547 / CCM 314 / 541)
1 reaction and 1 gene.
The model assigns no subsystems; reactions are grouped by the KEGG pathway of their KEGG reaction, so a group may be only a fragment of its pathway. Arrows are two-way because the pipeline did not curate directions.

- dTDP-4-dehydro-6-deoxy-L-mannose(2-) ⇌ dTDP-4-dehydro-6-deoxy-alpha-D-glucose in the intracellular. dTDP-4-dehydro-6-deoxy-D-glucose 3,5-epimerase (EC 5.1.3.13), encoded by Ksed_18580. KEGG R06514.